Gut microbiome atlas model msp_0285: Galactose metabolism
Organism: [Clostridium] sp. CAG:217 / Clostridiales bacterium CIM:MAG 317 1 (metagenomic species pangenome msp_0285)
17 reactions.
The model file names no subsystems; reactions are grouped by the subsystem or pathway that their identifiers have in BiGG, VMH, KEGG or MetaCyc, so a group may be only a fragment of its pathway.

1. UDPglucose 4-epimerase (rxn00214), EC 5.1.3.2
   UDP-glucose <-> UDP-galactose  (cytosol)

2. UDPglucose:alpha-D-galactose-1-phosphate uridylyltransferase (rxn00701), EC 2.7.7.12
   UDP-glucose + D-Galactose 1-phosphate <-> UDP-galactose + Glucose-1-phosphate  (cytosol)

3. Galactosylglycerol galactohydrolase (rxn00819), EC 3.2.1.22
   H2O + Galactosylglycerol -> Glycerol + Galactose  (cytosol)

4. ATP:D-galactose 1-phosphotransferase (rxn00808), EC 2.7.1.6
   ATP + Galactose -> ADP + D-Galactose 1-phosphate  (cytosol)

5. 1-alpha-D-Galactosyl-myo-inositol galactohydrolase (rxn00890), EC 3.2.1.22
   H2O + Galactinol -> Galactose + L-Inositol  (cytosol)

6. Epimelibiose galactohydrolase (rxn00977), EC 3.2.1.22
   H2O + Epimelibiose -> Galactose + D-Mannose  (cytosol)

7. Melibiitol galactohydrolase (rxn02093), EC 3.2.1.22
   H2O + Melibiitol -> Galactose + Sorbitol  (cytosol)

8. ATP:D-tagatose-6-phosphate 1-phosphotransferase (rxn02314), EC 2.7.1.11, 2.7.1.144, 2.7.1.145, 2.7.1.56
   ATP + D-Tagatose 6-phosphate -> ADP + D-Tagatose 1,6-biphosphate  (cytosol)

9. ITP:D-Tagatose 6-phosphate 1-phosphotransferase (rxn02317), EC 2.7.1.11
   ITP + D-Tagatose 6-phosphate <-> IDP + D-Tagatose 1,6-biphosphate  (cytosol)

10. CTP:D-Tagatose 6-phosphate 1-phosphotransferase (rxn02315), EC 2.7.1.11
   CTP + D-Tagatose 6-phosphate -> CDP + D-Tagatose 1,6-biphosphate  (cytosol)

11. UTP:D-Tagatose 6-phosphate 1-phosphotransferase (rxn02316), EC 2.7.1.11
   UTP + D-Tagatose 6-phosphate -> UDP + D-Tagatose 1,6-biphosphate  (cytosol)

12. a-galactosidase (stachyose) (rxn02596), EC 3.2.1.22
   H2O + Stachyose -> Galactose + Melitose  (cytosol)

13. Raffinose galactohydrolase (rxn00818), EC 3.2.1.22
   H2O + Melitose -> Sucrose + Galactose  (cytosol)

14. alpha-D-Glucoside glucohydrolase (rxn00575), EC 3.2.1.20, 3.2.1.26, 3.2.1.48
   H2O + Sucrose -> D-Glucose + D-Fructose  (cytosol)

15. rxn03838, EC 3.2.1.22
   H2O + Manninotriose -> Galactose + Melibiose  (cytosol)

16. alpha-D-Glucoside glucohydrolase (rxn00817), EC 3.2.1.20, 3.2.1.22
   H2O + Melibiose -> D-Glucose + Galactose  (cytosol)

17. Protein-N(pai)-phosphohistidine:sugar N(pai)-phosphotransferase (rxn06934), EC 2.7.1.69
   H+ + Dulcose + Protein N-pros-phosphohistidine -> Galactitol 1-phosphate + Protein histidine  (cytosol)